beta-Alanine metabolism in Nitrosococcus watsonii C-113
Subsystem of KBase model GCF_000143085.1, a genome-scale metabolic model of Nitrosococcus watsonii C-113. It holds 4 reactions and 7 genes.
The model file names no subsystems; reactions are grouped by the subsystem or pathway that their identifiers have in BiGG, VMH, KEGG or MetaCyc, so a group may be only a fragment of its pathway.

reaction | equation | compartment | EC | gene rule | PMID
rxn02181_c0: 3-Hydroxypropionyl-CoA hydro-lyase | 3-Hydroxypropanoyl-CoA <=> H2O + Acrylyl-CoA | cytosol | 4.2.1.116, 4.2.1.17 | NWAT_RS11200 and NWAT_RS06815 | -
rxn00346_c0: L-aspartate 1-carboxy-lyase (beta-alanine-forming) | L-Aspartate + H+ => CO2 + beta-Alanine | cytosol | 4.1.1.11, 4.1.1.15 | - | -
rxn00653_c0: 3-aminopropanal:NAD+ oxidoreductase | NADH + 2 H+ + beta-Alanine <=> H2O + NAD + 3-Aminopropanal | cytosol | 1.2.1.-, 1.2.1.19, 1.2.1.3 | NWAT_RS06230 and NWAT_RS07120 and NWAT_RS02520 and NWAT_RS14555 | -
rxn01791_c0: (R)-Pantoate:beta-alanine ligase (AMP-forming) | ATP + beta-Alanine + Pantoate => PPi + AMP + 2 H+ + PAN | cytosol | 6.3.2.1 | NWAT_RS03675 | -

Genes: NWAT_RS11200, NWAT_RS06815, NWAT_RS06230, NWAT_RS07120, NWAT_RS02520, NWAT_RS14555, NWAT_RS03675